Pathway: Oxidative phosphorylation - Rhizobium etli bv. mimosae IE4771
KEGG pathway rei00190
Organism: Rhizobium etli bv. mimosae IE4771 (Prokaryotes > Bacteria > Alphaproteobacteria > Rhizobium)
Genes are placed on KEGG's reference pathway by orthology. The organism may not use every step.
Class: Metabolism > Energy metabolism

Reactions
- Succinate + Quinone => Fumarate + Hydroquinone. Quinone + Succinate <=> Hydroquinone + Fumarate (R02164, EC 1.3.5.1). Catalysed by succinate dehydrogenase flavoprotein subunit: sdhA (IE4771_CH04222); succinate dehydrogenase iron-sulfur subunit: sdhB (IE4771_CH04221); succinate dehydrogenase cytochrome b subunit: sdhC (IE4771_CH04224); succinate dehydrogenase membrane anchor subunit: sdhD (IE4771_CH04223).
- Ubiquinone + NADH + H+ => Ubiquinol + NAD+. Ubiquinone + NADH + H+ + 4 H+ <=> Ubiquinol + NAD+ + 4 H+ (R11945, EC 7.1.1.2). Catalysed by NADH-quinone oxidoreductase subunit A: nuoA-2 (IE4771_CH03660), nuoA-1 (IE4771_CH01655); NADH-quinone oxidoreductase subunit B: nuoB-3 (IE4771_CH03661), nuoB-2 (IE4771_CH02690), nuoB-1 (IE4771_CH01656); NADH-quinone oxidoreductase subunit C: nuoC-2 (IE4771_CH03662), nuoC-1 (IE4771_CH01657); NADH-quinone oxidoreductase subunit D: nuoD-2 (IE4771_CH03663), nuoD-1 (IE4771_CH01659); NADH-quinone oxidoreductase subunit E: IE4771_CH01663, nuoE-2 (IE4771_CH03664), nuoE-1 (IE4771_CH01661); NADH-quinone oxidoreductase subunit F: nuoF-2 (IE4771_CH03665), nuoF-1 (IE4771_CH01662); NADH-quinone oxidoreductase subunit G: nuoG-1 (IE4771_CH01664), nuoG-2 (IE4771_CH03666); NADH-quinone oxidoreductase subunit H: nuoH-2 (IE4771_CH03669), nuoH-1 (IE4771_CH01665); NADH-quinone oxidoreductase subunit I: nuoI-2 (IE4771_CH03668), nuoI-1 (IE4771_CH01666); NADH-quinone oxidoreductase subunit J: nuoJ-2 (IE4771_CH03653), nuoJ-1 (IE4771_CH01667); NADH-quinone oxidoreductase subunit K: nuoK-1 (IE4771_CH01668), nuoK-2 (IE4771_CH03654); NADH-quinone oxidoreductase subunit L: nuoL (IE4771_CH01669); NADH-quinone oxidoreductase subunit M: nuoM-2 (IE4771_CH03658), nuoM-1 (IE4771_CH01670); NADH-quinone oxidoreductase subunit N: nuoN-2 (IE4771_CH03659), nuoN-1 (IE4771_CH01671).

Other genes on the map
- IE4771_PA00140: FAD dependent pyridine nucleotide-disulfide oxidoreductase protein [K03885; EC 1.6.5.9]
- IE4771_CH02924: FAD dependent pyridine nucleotide-disulfide oxidoreductase protein [K03885; EC 1.6.5.9]
- petA (IE4771_CH03295): ubiquinol--cytochrome-c reductase iron-sulfur subunit [K00411; EC 7.1.1.8]
- petB (IE4771_CH03294): cytochrome b [K00412]
- petC (IE4771_CH03293): cytochrome c1 [K00413]
- ctaB (IE4771_CH01003): protoheme IX farnesyltransferase [K02257; EC 2.5.1.141]
- cyoD (IE4771_PC00026): cytochrome o ubiquinol oxidase subunit 4 [K02300]
- IE4771_CH02757: cytochrome-c oxidase subunit 4 protein [K02277; EC 7.1.1.9]
- IE4771_CH02758: cytochrome-c oxidase subunit 3 protein [K02276; EC 7.1.1.9]
- IE4771_CH02759: cytochrome-c oxidase subunit 3 protein [K02276; EC 7.1.1.9]
- ctaE (IE4771_CH01005): cytochrome-c oxidase subunit 3 [K02276; EC 7.1.1.9]
- coxN (IE4771_CH02760): cytochrome-c oxidase subunit 1 [K02274; EC 7.1.1.9]
- ctaD (IE4771_CH01002): cytochrome-c oxidase subunit 1 [K02274; EC 7.1.1.9]
- coxM (IE4771_CH02761): cytochrome-c oxidase subunit 2 [K02275; EC 7.1.1.9]
- ctaC (IE4771_CH01001): cytochrome-c oxidase subunit 2 [K02275; EC 7.1.1.9]
- ctaG (IE4771_CH01004): cytochrome-c oxidase assembly protein CtaG [K02258]
- ctaA (IE4771_CH01613): heme A synthase [K02259; EC 1.17.99.9]
- fixN (IE4771_PB00141): cbb3-type cytochrome-c oxidase subunit FixN [K00404; EC 7.1.1.9]
- fixO (IE4771_PB00142): cbb3-type cytochrome-c oxidase subunit FixO [K00405]
- fixQ (IE4771_PB00143): cbb3-type cytochrome-c oxidase subunit FixQ [K00407]
- fixP (IE4771_PB00144): cbb3-type cytochrome-c oxidase subunit FixP [K00406]
- cyoC (IE4771_PC00027): cytochrome o ubiquinol oxidase subunit 3 [K02299]
- cyoB (IE4771_PC00028): cytochrome o ubiquinol oxidase subunit 1 [K02298; EC 7.1.1.3]
- cyoA (IE4771_PC00029): cytochrome o ubiquinol oxidase subunit 2 [K02297; EC 7.1.1.3]
- cydA (IE4771_PE00511): cytochrome d terminal oxidase subunit 1 [K00425; EC 7.1.1.7]
- cydB (IE4771_PE00512): cytochrome d terminal oxidase subunit 2 [K00426; EC 7.1.1.7]
- IE4771_PE00513: Cyd operon protein YbgT-like protein [K00424; EC 7.1.1.7]
- IE4771_CH02762: cytochrome-c class 1 protein [K08738]
- IE4771_PB00062: cytochrome-c protein [K08738]
- cycM (IE4771_CH00151): cytochrome-c CycM [K08738]
- atpA (IE4771_CH04197): ATP synthase subunit alpha [K02111; EC 7.1.2.2, 7.2.2.1]
- atpD (IE4771_CH04195): ATP synthase subunit beta [K02112; EC 7.1.2.2, 7.2.2.1]
- atpG (IE4771_CH04196): ATP synthase subunit gamma [K02115]
- atpH (IE4771_CH04198): ATP synthase subunit delta [K02113]
- atpC (IE4771_CH04193): ATP synthase subunit epsilon [K02114]
- atpB (IE4771_CH00904): ATP synthase subunit A [K02108]
- atpF1 (IE4771_CH00906): ATP synthase subunit b/b' [K02109]
- atpF (IE4771_CH00907): ATP synthase subunit B [K02109]
- atpE (IE4771_CH00905): ATP synthase subunit C [K02110]
- ppa (IE4771_CH04240): inorganic pyrophosphatase [K01507; EC 3.6.1.1]
- ppk (IE4771_CH01544): polyphosphate kinase [K00937; EC 2.7.4.1]
- IE4771_CH00573: polyphosphate kinase protein [K22468; EC 2.7.4.34]
- IE4771_PE00667: polyphosphate kinase protein [K22468; EC 2.7.4.34]

Modules complete in this genome
- Cytochrome c oxidase, cbb3-type (M00156)
- Cytochrome bd ubiquinol oxidase (M00153)
- NADH:quinone oxidoreductase, prokaryotes (M00144)
- Succinate dehydrogenase, prokaryotes (M00149)
- Cytochrome bc1 complex respiratory unit (M00151)
- Cytochrome c oxidase, prokaryotes (M00155)
- Cytochrome o ubiquinol oxidase (M00417)
- F-type ATPase, prokaryotes and chloroplasts (M00157)
